A KEGG organism pathway
Organism: Aliarcobacter cryaerophilus (Prokaryotes > Bacteria > Campylobacterota > Aliarcobacter)
The steps and any description are KEGG's general ones. This genome's genes are matched to them by orthology.

Reactions
* 2-Hydroxymuconate <=> gamma-Oxalocrotonate (R03966, EC 5.3.2.6). Catalysed by 4-oxalocrotonate tautomerase: ACRYA_1067.
* 4-Hydroxy-2-oxopentanoate => Pyruvate + Acetaldehyde. Acetaldehyde + Pyruvate <=> 4-Hydroxy-2-oxopentanoate (R00750, EC 4.1.3.39). Catalysed by 4-hydroxy 2-oxovalerate aldolase: ACRYA_0716.
* 2-Hydroxy-5-methyl-cis,cis-muconate <=> 2-Oxo-5-methyl-cis-muconate (R05389, EC 5.3.2.6). Catalysed by 4-oxalocrotonate tautomerase: ACRYA_1067.
* Phenol => 4-Hydroxybenzoate. 4-Hydroxybenzoate <=> Phenol + CO2 (R01238, EC 4.1.1.61). Catalysed by flavin prenyltransferase: ubiX (ACRYA_0698).

The pathway described above: Degradation of aromatic compounds - Aliarcobacter cryaerophilus
KEGG pathway acre01220
Class: Pathway map
